Purine catabolism in Salmonella enterica subsp enterica serovar Enteritidis str 629163
Subsystem of AGORA2 Salmonella enterica subsp enterica serovar Enteritidis str 629163, a genome-scale metabolic model of Salmonella enterica subsp enterica serovar Enteritidis str 629163, version 2.01. It holds 17 reactions and 22 genes.

1. 5aizc decarboxylase, EC 4.1.1.21
   5-amino-1-(5-phospho-D-ribosyl)imidazole-4-carboxylate + H+ -> 5-amino-1-(5-phospho-D-ribosyl)imidazole + CO2  (cytosol)
   Genes: (SEEE9163_RS31945 and SEEE9163_RS31950) or SEEE9163_RS31945 or SEEE9163_RS31950

2. 5-Hydroxyisourate amidohydrolase
   5-Hydroxyisourate + H2O <-> 5-Hydroxy-2-oxo-4-ureido-2,5-dihydro-1H-imidazole-5-carboxylate + H+  (cytosol)
   Genes: SEEE9163_RS44270 or WP_000126602.1 or WP_000459957.1

3. Adenosine Deaminase, EC 3.5.4.4
   Adenosine + H2O + H+ -> Inosine + Ammonium  (cytosol)
   Genes: WP_000565571.1 or SEEE9163_RS45770

4. Purine-Nucleoside Phosphorylase (Inosine), EC 2.4.2.1, 2.4.2.15
   Inosine + phosphate <-> Hypoxanthine + alpha-D-Ribose 1-phosphate  (cytosol)
   Genes: SEEE9163_RS37680 or SEEE9163_RS25410 or (WP_000224865.1 or WP_001119748.1)

5. Purine-Nucleoside Phosphorylase (Deoxyinosine), EC 2.4.2.1, 2.4.2.4
   Deoxyinosine + phosphate <-> 2-Deoxy-D-ribose 1-phosphate + Hypoxanthine  (cytosol)
   Genes: SEEE9163_RS37680 or SEEE9163_RS25410 or (WP_001119748.1 or WP_000224865.1)

6. Purine-Nucleoside Phosphorylase (Deoxyadenosine), EC 2.4.2.1
   2-deoxyadenosine + phosphate <-> 2-Deoxy-D-ribose 1-phosphate + Adenine  (cytosol)
   Genes: SEEE9163_RS37680 or SEEE9163_RS25410 or (WP_001119748.1 or WP_000224865.1)

7. Purine-Nucleoside Phosphorylase (Deoxyguanosine), EC 2.4.2.1, 2.4.2.4
   Deoxyguanosine + phosphate <-> 2-Deoxy-D-ribose 1-phosphate + Guanine  (cytosol)
   Genes: SEEE9163_RS37680 or SEEE9163_RS25410 or (WP_000224865.1 or WP_001119748.1)

8. Guanine Deaminase, EC 3.5.4.3
   Guanine + H2O + H+ -> Ammonium + Xanthine  (cytosol)
   Genes: WP_000565571.1 or SEEE9163_RS45770

9. xanthine phosphoribosyltransferase, EC 2.4.2.22, 2.4.2.8
   5-Phospho-alpha-D-ribose 1-diphosphate + Xanthine -> Diphosphate + Xanthosine 5-phosphate  (cytosol)
   Genes: SEEE9163_RS34010 or SEEE9163_RS30880 or WP_001292018.1

10. Purine-Nucleoside Phosphorylase (Guanosine), EC 2.4.2.1, 2.4.2.15
   Guanosine + phosphate <-> Guanine + alpha-D-Ribose 1-phosphate  (cytosol)
   Genes: SEEE9163_RS37680 or SEEE9163_RS25410 or (WP_000224865.1 or WP_001119748.1)

11. Purine nucleoside:orthophosphate ribosyltransferase
   Nebularine + phosphate <-> Purine + alpha-D-Ribose 1-phosphate  (cytosol)
   Genes: WP_001119748.1 or WP_000224865.1

12. adenosine hydrolase, EC 3.2.2.8
   Adenosine + H2O -> Adenine + D-ribose  (cytosol)
   Genes: SEEE9163_RS38060

13. allantoinase, EC 3.5.2.5
   Allantoin + H2O -> allantoate + H+  (cytosol)
   Genes: SEEE9163_RS31895

14. Allantoate amidinohydrolase, EC 3.5.3.4
   allantoate + H2O <-> (-)-Ureidoglycolate + Urea  (cytosol)
   Genes: WP_000195683.1

15. ureidoglycolate dehydrogenase, EC 1.1.1.154
   NAD+ + (-)-Ureidoglycolate -> H+ + NADH + Oxalureate  (cytosol)
   Genes: (SEEE9163_RS31920 or WP_000703943.1 or WP_000104231.1) or (SEEE9163_RS31920 or WP_000703943.1 or WP_000104231.1)

16. (S)-urdglyc[c]:nad[c]P+ oxidoreductase, EC 1.1.1.154
   NADP+ + (-)-Ureidoglycolate <-> H+ + NADPH + Oxalureate  (cytosol)
   Genes: (WP_000703943.1 or WP_000104231.1 or SEEE9163_RS31920) or (WP_000104231.1 or WP_000703943.1 or SEEE9163_RS31920)

17. 5-Nucleotidase (IMP), EC 3.1.3.5, 3.1.3.99
   H2O + IMP -> Inosine + phosphate  (cytosol)
   Genes: SEEE9163_RS32755 or SEEE9163_RS37970

Genes: SEEE9163_RS31945, SEEE9163_RS31950, SEEE9163_RS44270, WP_000126602.1, WP_000459957.1, WP_000565571.1, SEEE9163_RS45770, SEEE9163_RS38060, WP_000195683.1, SEEE9163_RS31895, SEEE9163_RS32755, SEEE9163_RS37970, WP_001119748.1, WP_000224865.1, SEEE9163_RS37680, SEEE9163_RS25410, SEEE9163_RS31920, WP_000703943.1, WP_000104231.1, SEEE9163_RS34010, SEEE9163_RS30880, WP_001292018.1